Anaplerotic Reactions in an organism or community that the file does not name
Subsystem of SRR9206245.asm1 (Gibbons-Lab/2021_microbiome_course_data), a genome-scale metabolic model of an organism or community that the file does not name. It holds 5 reactions and 5 genes.
The model file names no subsystems; reactions are grouped by the subsystem or pathway that their identifiers have in BiGG, VMH, KEGG or MetaCyc, so a group may be only a fragment of its pathway.

1. Malic enzyme (NAD), EC 1.1.1.38, 1.1.1.39
   L-Malate + NAD+ => CO2 + NADH + Pyruvate  (cytosol)
   Genes: k141_44_52

2. Malic enzyme (NADP), EC 1.1.1.40
   L-Malate + NADP+ => CO2 + NADPH + Pyruvate  (cytosol)
   Genes: k141_44_52

3. Inorganic diphosphatase, EC 3.6.1.1
   H2O + Diphosphate => H+ + 2 Phosphate  (cytosol)
   Genes: k141_33_124 or k141_75_38 or k141_98_375

4. Inorganic triphosphatase, EC 3.6.1.25
   H2O + Inorganic triphosphate => H+ + Phosphate + Diphosphate  (cytosol)
   Genes: k141_33_124

5. Phosphoenolpyruvate carboxykinase, EC 4.1.1.49
   ATP + Oxaloacetate => ADP + CO2 + Phosphoenolpyruvate  (cytosol)
   Genes: k141_3_358

Genes: k141_44_52, k141_33_124, k141_75_38, k141_98_375, k141_3_358